One subsystem of AGORA2 Escherichia coli FRIK1990, a genome-scale metabolic model of Escherichia coli FRIK1990, version 2.01: 21 reactions and 16 genes.

1. adenosylcobinamide amidohydrolase, EC 3.5.1.90
   adenosyl-cobyric acid + 1-Aminopropan-2-ol ⇌ Adenosyl cobinamide + H2O  (cytosol)
   Genes: WP_001449822.1

2. Adenosyl cobinamide kinase, EC 2.7.1.156
   Adenosyl cobinamide + ATP → Adenosyl cobinamide phosphate + ADP + H+  (cytosol)
   Genes: ECFRIK1990_RS14230 or (ECFRIK1990_RS00230 or WP_000951872.1)

3. Adenosyl cobinamide phosphate guanyltransferase, EC 2.7.1.156
   Adenosyl cobinamide phosphate + GTP + H+ → Adenosine-GDP-cobinamide + Diphosphate  (cytosol)
   Genes: 1005478.3.2533_35.peg

4. Adenosylcobalamin 5-phosphate synthase, EC 3.1.3.73
   Adenosine-GDP-cobinamide + N1-(alpha-D-ribosyl)-5,6-dimethylbenzimidazole → Adenosylcobalamin + GMP + H+  (cytosol)
   Genes: 1005478.3.2532_37.peg

5. cob(I)alamin adenosyltransferase, EC 2.5.1.17
   ATP + Cob(I)alamin + H+ ⇌ Adenosylcobalamin + triphosphate(5-)  (cytosol)

6. Cobinamide adenyltransferase, EC 2.5.1.17
   ATP + Cobinamide + H+ ⇌ Adenosyl cobinamide + triphosphate(5-)  (cytosol)
   Genes: ECFRIK1990_RS09775 or ECFRIK1990_RS03975

7. Adenosyl cobinamide kinase (GTP), EC 2.7.1.156
   Adenosyl cobinamide + GTP → Adenosyl cobinamide phosphate + GDP + H+  (cytosol)
   Genes: ECFRIK1990_RS14230 or (ECFRIK1990_RS00230 or WP_000951872.1)

8. adenosylcobinamide-phosphate synthase, EC 6.3.1.10
   adenosyl-cobyric acid + 1-Aminopropan-2-ol + ATP → Adenosyl cobinamide + ADP + H+ + phosphate  (cytosol)
   Genes: 1005478.3.1411.peg

9. adenosylcobinamide-phosphate synthase, EC 6.3.1.10
   adenosyl-cobyric acid + D-1-Aminopropan-2-ol O-phosphate + ATP → Adenosyl cobinamide phosphate + ADP + H+ + phosphate  (cytosol)
   Genes: 1005478.3.1411.peg

10. precorrin-4 C11-methyltransferase, EC 2.1.1.133
   S-Adenosyl-L-methionine + cobalt-precorrin 4 → S-Adenosyl-L-homocysteine + cobalt-precorrin 5 + H+  (cytosol)

11. S adenosyl L methionine precorrin 1 C methyltransferase
   S-Adenosyl-L-methionine + Precorrin 1 ⇌ S-Adenosyl-L-homocysteine + dihydrosirohydrochlorin  (cytosol)
   Genes: ECFRIK1990_RS22305

12. S adenosyl L methionine uroporphyrinogen III C methyltransferase
   S-Adenosyl-L-methionine + Uroporphyrinogen III ⇌ S-Adenosyl-L-homocysteine + H+ + Precorrin 1  (cytosol)
   Genes: ECFRIK1990_RS22305

13. sirohydrochlorin dehydrogenase (NAD), EC 1.3.1.76, 2.1.1.107
   dihydrosirohydrochlorin + NAD+ → H+ + NADH + sirohydrochlorin  (cytosol)
   Genes: 1005478.3.4027_1.peg or 1005478.3.4027_1.peg

14. sirohydrochlorin ferrochelatase, EC 2.1.1.107, 1.3.1.76, 4.99.1.4
   Fe2+ + sirohydrochlorin → 3 H+ + Siroheme  (cytosol)
   Genes: ECFRIK1990_RS22305

15. precorrin-5 C1-methyltransferase, EC 2.1.1.-
   S-Adenosyl-L-methionine + cobalt-precorrin 5 + H2O → Acetaldehyde + S-Adenosyl-L-homocysteine + cobalt-precorrin 6 + H+  (cytosol)

16. Oxygen Independent coproporphyrinogen-III oxidase, EC 1.3.99.22
   2 S-Adenosyl-L-methionine + Coproporphyrinogen III → 2 CO2 + 2 5-Deoxyadenosine + 2 L-methionine + Protoporphyrinogen IX  (cytosol)
   Genes: ECFRIK1990_RS25315

17. protoporphyrinogen oxidase (anaerobic), EC 1.3.3.4
   3 Fumarate + Protoporphyrinogen IX → Protoporphyrin + 3 Succinate  (cytosol)
   Genes: ECFRIK1990_RS25255

18. cob(II)yrinic acid a,c-diamide reductase, EC 1.16.8.1
   2 Cob(II)yrinate a,c diamide + NADH → 2 Cob(I)yrinate a,c diamide + H+ + NAD+  (cytosol)

19. cob(I)yrinic acid a,c-diamide adenosyltransferase, EC 2.5.1.17
   ATP + Cob(I)yrinate a,c diamide + H+ → Adenosyl cobyrinate diamide + triphosphate(5-)  (cytosol)
   Genes: 1005478.3.1727_31.peg or 1005478.3.756_29.peg

20. L threonine kinase, EC 2.7.1.177
   ATP + L-threonine → ADP + H+ + L-Threonine O-3-phosphate  (cytosol)

21. alpha-ribazole 5-phosphate phosphatase, EC 3.1.3.-
   N1-(5-Phospho-alpha-D-ribosyl)-5,6-dimethylbenzimidazole + H2O → phosphate + N1-(alpha-D-ribosyl)-5,6-dimethylbenzimidazole  (cytosol)
   Genes: ECFRIK1990_RS03515

Genes: 1005478.3.2533_35.peg, WP_001449822.1, 1005478.3.1411.peg, ECFRIK1990_RS14230, ECFRIK1990_RS00230, WP_000951872.1, 1005478.3.2532_37.peg, ECFRIK1990_RS09775, ECFRIK1990_RS03975, ECFRIK1990_RS25315, 1005478.3.1727_31.peg, 1005478.3.756_29.peg, ECFRIK1990_RS22305, ECFRIK1990_RS25255, ECFRIK1990_RS03515, 1005478.3.4027_1.peg

Subsystem: Vitamin B12 metabolism